AGORA2 Lactobacillus helveticus R0052: Lysine metabolism
Organism: Lactobacillus helveticus R0052
7 reactions and 9 genes.
Reactions are grouped by the subsystem they have in other AGORA2 strains.

reaction | equation | compartment | EC | gene rule | PMID
4HTHDS: 4-hydroxy-tetrahydrodipicolinate synthase | L-Aspartate 4-semialdehyde + Pyruvate ⇌ 4-hydroxy-tetrahydrodipicolinate + Water + proton | cytoplasm | - | 880633.7.903.peg | -
4HTHDR: 4-hydroxy-tetrahydrodipicolinate reductase | 4-hydroxy-tetrahydrodipicolinate + proton + Nicotinamide adenine dinucleotide - reduced ⇌ Water + Nicotinamide adenine dinucleotide + 2,3,4,5-Tetrahydrodipicolinate | cytoplasm | - | 880633.7.904.peg | -
26DAPLLATi: L,L-diaminopimelate aminotransferase (irreversible) | L-glutamate + Water + proton + 2,3,4,5-Tetrahydrodipicolinate → LL-2,6-Diaminoheptanedioate + 2-Oxoglutarate | cytoplasm | - | 880633.7.901.peg | -
DAPE: diaminopimelate epimerase | LL-2,6-Diaminoheptanedioate ⇌ meso-2,6-Diaminoheptanedioate | cytoplasm | 5.1.1.7 | R0052_RS06615 or dapF [WP_014918999.1] | -
ACEDIPIT: Acetyl-L,L-diaminopimelate aminotransferase | 2-Oxoglutarate + N6-Acetyl-LL-2,6-diaminoheptanedioate ⇌ N Acetyl L 2 amino 6 oxopimelate + L-glutamate | cytoplasm | 2.6.1.- | 880633.7.902.peg | -
ACCOALYS2: Lysine biosynthesis AAA pathway 2/AcetylCoA to Lysine | N2-Acetyl-L-aminoadipyl-delta-phosphate + Nicotinamide adenine dinucleotide phosphate - reduced → N2-Acetyl-L-aminoadipate semialdehyde + Nicotinamide adenine dinucleotide phosphate + hydrogenphosphate | cytoplasm | - | R0052_RS06575 or AADV52_RS04285 [WP_014918992.1] | -
DAPDAi: N-acetyl-L,L-diaminopimelate deacetylase irreversible | Water + N6-Acetyl-LL-2,6-diaminoheptanedioate → LL-2,6-Diaminoheptanedioate + Acetate | cytoplasm | - | 880633.7.898_17.peg | -